Pathway: Thiamine metabolism - Streptomyces sp. JL1001
KEGG pathway stpj00730
Organism: Streptomyces sp. JL1001 (Prokaryotes > Bacteria > Actinomycetota > Streptomyces)
Genes are placed on KEGG's reference pathway by orthology. The organism may not use every step.
Only part of this genome's gene assignments is listed here.
Class: Metabolism > Metabolism of cofactors and vitamins

Reactions:
  Glycine => Iminoglycine. Glycine + Oxygen <=> Iminoglycine + Hydrogen peroxide (R07463, EC 1.4.3.19). Catalysed by glycine oxidase: thiO (R1Y80_08210).
  [Enzyme]-cysteine + L-Cysteine => [Enzyme]-S-sulfanylcysteine. [Enzyme]-cysteine + L-Cysteine <=> [Enzyme]-S-sulfanylcysteine + L-Alanine (R07460, EC 2.8.1.7). Catalysed by cysteine desulfurase: R1Y80_26860.
